A KEGG organism pathway
Organism: Chlamydia trachomatis L2b/795 (Prokaryotes > Bacteria > Chlamydiota > Chlamydia)
Projected from a reference pathway through KEGG orthologs, so not all of it need apply to this organism.

## Reactions
* Glycine => L-Serine. 5,10-Methylenetetrahydrofolate + Glycine + H2O <=> Tetrahydrofolate + L-Serine (R00945, EC 2.1.2.1). Catalysed by glycine hydroxymethyltransferase: L2B795_00451.
* Glycine => Ammonia. Glycine + Tetrahydrofolate + NAD+ <=> 5,10-Methylenetetrahydrofolate + Ammonia + CO2 + NADH + H+ (R01221, EC 1.4.1.27). Catalysed by dihydrolipoyl dehydrogenase: L2B795_00585; glycine cleavage system H protein: L2B795_00288.
* (S)-Malate <=> Oxaloacetate. (S)-Malate + NAD+ <=> Oxaloacetate + NADH + H+ (R00342, EC 1.1.1.37). Catalysed by malate dehydrogenase: L2B795_00390.

Name of this pathway: Glyoxylate and dicarboxylate metabolism - Chlamydia trachomatis L2b/795
KEGG pathway ctlb00630
Class: Metabolism > Carbohydrate metabolism
